Pathway: Biosynthesis of cofactors - Moraxella sp. DOX410
KEGG pathway mow01240
Organism: Moraxella sp. DOX410 (Prokaryotes > Bacteria > other Gammaproteobacteria > Moraxella)
Derived from the reference map by orthology, which does not show that the pathway is active here.
Only part of this genome's gene assignments is listed here.
Class: Pathway map

## Heme biosynthesis, plants and bacteria, glutamate => heme (module M00121, complete in this genome)
1) L-Glutamate => L-Glutamyl-tRNA(Glu). tRNA(Glu) + L-Glutamate + ATP <=> L-Glutamyl-tRNA(Glu) + Diphosphate + AMP (R05578, EC 6.1.1.17). Catalysed by glutamyl-tRNA synthetase: gltX (RNZ41_00815).
2) L-Glutamyl-tRNA(Glu) => (S)-4-Amino-5-oxopentanoate. L-Glutamyl-tRNA(Glu) + NADPH + H+ <=> (S)-4-Amino-5-oxopentanoate + tRNA(Glu) + NADP+ (R04109, EC 1.2.1.70). Catalysed by glutamyl-tRNA reductase: hemA (RNZ41_00290).
3) (S)-4-Amino-5-oxopentanoate => 5-Aminolevulinate. 5-Aminolevulinate <=> (S)-4-Amino-5-oxopentanoate (R02272, EC 5.4.3.8). Catalysed by glutamate-1-semialdehyde 2,1-aminomutase: hemL (RNZ41_02050).
4) 5-Aminolevulinate => Porphobilinogen. 2 5-Aminolevulinate <=> Porphobilinogen + 2 H2O (R00036, EC 4.2.1.24). Catalysed by porphobilinogen synthase: hemB (RNZ41_07685).
5) Porphobilinogen => Hydroxymethylbilane. 4 Porphobilinogen + H2O <=> Hydroxymethylbilane + 4 Ammonia (R00084, EC 2.5.1.61). Catalysed by hydroxymethylbilane synthase: hemC (RNZ41_00705).
6) Hydroxymethylbilane => Uroporphyrinogen III. Reaction R03165.
7) Uroporphyrinogen III => Coproporphyrinogen III. Uroporphyrinogen III <=> Coproporphyrinogen III + 4 CO2 (R03197, EC 4.1.1.37). Catalysed by uroporphyrinogen decarboxylase: hemE (RNZ41_03985).
8) Coproporphyrinogen III => Protoporphyrinogen IX. Coproporphyrinogen III + Oxygen <=> Protoporphyrinogen IX + 2 CO2 + 2 H2O (R03220, EC 1.3.3.3). Catalysed by coproporphyrinogen III oxidase: hemF (RNZ41_03400). Alternatively: Coproporphyrinogen III + 2 S-Adenosyl-L-methionine <=> Protoporphyrinogen IX + 2 CO2 + 2 L-Methionine + 2 5'-Deoxyadenosine (R06895, EC 1.3.98.3). Catalysed by oxygen-independent coproporphyrinogen III oxidase: hemN (RNZ41_00155).
9) Protoporphyrinogen IX => Protoporphyrin. Protoporphyrinogen IX + 3 Acceptor <=> Protoporphyrin + 3 Reduced acceptor (R12605, EC 1.3.99.-). Catalysed by protoporphyrinogen IX oxidase: hemJ (RNZ41_01335).
10) Protoporphyrin => Heme. Protoporphyrin + Fe2+ <=> Heme + 2 H+ (R00310, EC 4.98.1.1). Catalysed by protoporphyrin/coproporphyrin ferrochelatase: hemH (RNZ41_09660).

## Lipoic acid biosynthesis, plants and bacteria, octanoyl-ACP => dihydrolipoyl-E2/H (module M00881, complete in this genome)
1) Octanoyl-[acp] => [Lipoyl-carrier protein E2]-N6-octanoyl-L-lysine. Octanoyl-[acp] + Lipoyl-carrier protein E2 <=> [Lipoyl-carrier protein E2]-N6-octanoyl-L-lysine + Acyl-carrier protein (R12427, EC 2.3.1.181). Catalysed by lipoyl(octanoyl) transferase: lipB (RNZ41_05715).
2) [Lipoyl-carrier protein E2]-N6-octanoyl-L-lysine => Enzyme N6-(dihydrolipoyl)lysine. [Lipoyl-carrier protein E2]-N6-octanoyl-L-lysine + [Fe-S] cluster scaffold protein carrying a [4Fe-4S]2+ cluster + 2 S-Adenosyl-L-methionine + 2 Reduced [2Fe-2S] ferredoxin + 8 H+ <=> Enzyme N6-(dihydrolipoyl)lysine + [Fe-S] cluster scaffold protein + 2 Hydrogen sulfide + 4 Fe2+ + 2 L-Methionine + 2 5'-Deoxyadenosine + 2 Oxidized [2Fe-2S] ferredoxin (R12423, EC 2.8.1.8). Catalysed by lipoyl synthase: lipA (RNZ41_04615).
3) From the substrate of step 1: Octanoyl-[acp] => [Glycine cleavage system H]-N6-octanoyl-L-lysine. Octanoyl-[acp] + Glycine cleavage system H <=> [Glycine cleavage system H]-N6-octanoyl-L-lysine + Acyl-carrier protein (R12428, EC 2.3.1.181). Catalysed by lipoyl(octanoyl) transferase: lipB.
4) [Glycine cleavage system H]-N6-octanoyl-L-lysine => Dihydrolipoylprotein. [Glycine cleavage system H]-N6-octanoyl-L-lysine + [Fe-S] cluster scaffold protein carrying a [4Fe-4S]2+ cluster + 2 S-Adenosyl-L-methionine + 2 Reduced [2Fe-2S] ferredoxin + 8 H+ <=> Dihydrolipoylprotein + [Fe-S] cluster scaffold protein + 2 Hydrogen sulfide + 4 Fe2+ + 2 L-Methionine + 2 5'-Deoxyadenosine + 2 Oxidized [2Fe-2S] ferredoxin (R12424, EC 2.8.1.8). Catalysed by lipoyl synthase: lipA.

## Adenine ribonucleotide biosynthesis, IMP => ADP,ATP (module M00049, complete in this genome)
1) IMP => N6-(1,2-Dicarboxyethyl)-AMP. Reaction R01135.
2) N6-(1,2-Dicarboxyethyl)-AMP => AMP. N6-(1,2-Dicarboxyethyl)-AMP <=> Fumarate + AMP (R01083, EC 4.3.2.2). Catalysed by adenylosuccinate lyase: purB (RNZ41_04315).
3) AMP => ADP. ATP + AMP <=> 2 ADP (R00127, EC 2.7.4.3). Catalysed by adenylate kinase: adk (RNZ41_04540).
4) ADP => ATP. ATP + NDP <=> ADP + Nucleoside triphosphate (R00331, EC 2.7.4.6). Catalysed by nucleoside-diphosphate kinase: ndk (RNZ41_08340).

## Biotin biosynthesis, pimeloyl-ACP/CoA => biotin (module M00123, complete in this genome)
1) Pimeloyl-[acyl-carrier protein] => 8-Amino-7-oxononanoate. Reaction R10124.
2) New starting compound: Pimeloyl-CoA => 8-Amino-7-oxononanoate. Reaction R03210.
3) 8-Amino-7-oxononanoate => 7,8-Diaminononanoate. S-Adenosyl-L-methionine + 8-Amino-7-oxononanoate <=> S-Adenosyl-4-methylthio-2-oxobutanoate + 7,8-Diaminononanoate (R03231, EC 2.6.1.62). Catalysed by adenosylmethionine---8-amino-7-oxononanoate aminotransferase: bioA (RNZ41_06725).
4) 7,8-Diaminononanoate => Dethiobiotin. ATP + 7,8-Diaminononanoate + CO2 <=> ADP + Orthophosphate + Dethiobiotin (R03182, EC 6.3.3.3). Catalysed by dethiobiotin synthetase: bioD (RNZ41_08685).
5) Dethiobiotin => Biotin. Dethiobiotin + Sulfur donor + 2 S-Adenosyl-L-methionine + 2 e- + 2 H+ <=> Biotin + 2 L-Methionine + 2 5'-Deoxyadenosine (R01078, EC 2.8.1.6). Catalysed by biotin synthase: bioB (RNZ41_01345).

## Glutathione biosynthesis, glutamate => glutathione (module M00118, complete in this genome)
1) L-Glutamate => gamma-L-Glutamyl-L-cysteine. ATP + L-Glutamate + L-Cysteine <=> ADP + Orthophosphate + gamma-L-Glutamyl-L-cysteine (R00894, EC 6.3.2.2). Catalysed by glutamate---cysteine ligase: gshA (RNZ41_10700).
2) gamma-L-Glutamyl-L-cysteine => Glutathione. ATP + gamma-L-Glutamyl-L-cysteine + Glycine <=> ADP + Orthophosphate + Glutathione (R00497, EC 6.3.2.3). Catalysed by glutathione synthase: gshB (RNZ41_09215).

## Siroheme biosynthesis, glutamyl-tRNA => siroheme (module M00846, partly present)
1) L-Glutamyl-tRNA(Glu) => (S)-4-Amino-5-oxopentanoate. Reaction R04109 (hemA), as in step 2 of module M00121.
2) (S)-4-Amino-5-oxopentanoate => 5-Aminolevulinate. Reaction R02272 (hemL), as in step 3 of module M00121.
3) 5-Aminolevulinate => Porphobilinogen. Reaction R00036 (hemB), as in step 4 of module M00121.
4) Porphobilinogen => Hydroxymethylbilane. Reaction R00084 (hemC), as in step 5 of module M00121.
5) Hydroxymethylbilane => Uroporphyrinogen III. Reaction R03165.
6) Uroporphyrinogen III => Precorrin 2. 2 S-Adenosyl-L-methionine + Uroporphyrinogen III <=> 2 S-Adenosyl-L-homocysteine + Precorrin 2 (R03194, EC 2.1.1.107). Catalysed by uroporphyrin-III C-methyltransferase / precorrin-2 dehydrogenase / sirohydrochlorin ferrochelatase: cysG (RNZ41_05080), cobA (RNZ41_08440); uroporphyrin-III C-methyltransferase: cobA (RNZ41_11175).
7) Precorrin 2 => Sirohydrochlorin. Precorrin 2 + NAD+ <=> Sirohydrochlorin + NADH + H+ (R03947, EC 1.3.1.76). Catalysed by uroporphyrin-III C-methyltransferase / precorrin-2 dehydrogenase / sirohydrochlorin ferrochelatase: cysG, cobA.
8) Sirohydrochlorin => Siroheme. Siroheme + 2 H+ <=> Fe2+ + Sirohydrochlorin (R02864, EC 4.99.1.4). Catalysed by uroporphyrin-III C-methyltransferase / precorrin-2 dehydrogenase / sirohydrochlorin ferrochelatase: cysG, cobA.

## Pimeloyl-ACP biosynthesis, BioC-BioH pathway, malonyl-ACP => pimeloyl-ACP (module M00572, partly present)
1) Malonyl-[acyl-carrier protein] => Malonyl-[acp] methyl ester. Reaction R09543.
2) Malonyl-[acp] methyl ester => 3-Ketoglutaryl-[acp] methyl ester. Malonyl-[acp] methyl ester + Malonyl-[acyl-carrier protein] <=> 3-Ketoglutaryl-[acp] methyl ester + CO2 + Acyl-carrier protein (R10115, EC 2.3.1.179). Catalysed by 3-oxoacyl-[acyl-carrier-protein] synthase II: fabF (RNZ41_00200).
3) 3-Ketoglutaryl-[acp] methyl ester => 3-Hydroxyglutaryl-[acp] methyl ester. 3-Ketoglutaryl-[acp] methyl ester + NADPH + H+ <=> 3-Hydroxyglutaryl-[acp] methyl ester + NADP+ (R10116, EC 1.1.1.100). Catalysed by 3-oxoacyl-[acyl-carrier protein] reductase: RNZ41_04695.
4) 3-Hydroxyglutaryl-[acp] methyl ester => Enoylglutaryl-[acp] methyl ester. 3-Hydroxyglutaryl-[acp] methyl ester <=> Enoylglutaryl-[acp] methyl ester + H2O (R10117, EC 4.2.1.59). Catalysed by 3-hydroxyacyl-[acyl-carrier-protein] dehydratase: fabZ (RNZ41_06080).
5) Enoylglutaryl-[acp] methyl ester => Glutaryl-[acp] methyl ester. Reaction R10118.
6) Glutaryl-[acp] methyl ester => 3-Ketopimeloyl-[acp] methyl ester. Glutaryl-[acp] methyl ester + Malonyl-[acyl-carrier protein] <=> 3-Ketopimeloyl-[acp] methyl ester + CO2 + Acyl-carrier protein (R10119, EC 2.3.1.179). Catalysed by 3-oxoacyl-[acyl-carrier-protein] synthase II: fabF.
7) 3-Ketopimeloyl-[acp] methyl ester => 3-Hydroxypimeloyl-[acp] methyl ester. 3-Ketopimeloyl-[acp] methyl ester + NADPH + H+ <=> 3-Hydroxypimeloyl-[acp] methyl ester + NADP+ (R10120, EC 1.1.1.100). Catalysed by 3-oxoacyl-[acyl-carrier protein] reductase: RNZ41_04695.
8) 3-Hydroxypimeloyl-[acp] methyl ester => Enoylpimeloyl-[acp] methyl ester. 3-Hydroxypimeloyl-[acp] methyl ester <=> Enoylpimeloyl-[acp] methyl ester + H2O (R10121, EC 4.2.1.59). Catalysed by 3-hydroxyacyl-[acyl-carrier-protein] dehydratase: fabZ.
9) Enoylpimeloyl-[acp] methyl ester => Pimeloyl-[acyl-carrier protein] methyl ester. Reaction R10122.
10) Pimeloyl-[acyl-carrier protein] methyl ester => Pimeloyl-[acyl-carrier protein]. Reaction R09725.

## Pyridoxal phosphate biosynthesis, erythrose-4P => pyridoxal-P (module M00124, partly present)
1) D-Erythrose 4-phosphate <=> 4-Phospho-D-erythronate. Reaction R01825.
2) 4-Phospho-D-erythronate <=> 2-Oxo-3-hydroxy-4-phosphobutanoate. Reaction R04210.
3) 2-Oxo-3-hydroxy-4-phosphobutanoate <=> O-Phospho-4-hydroxy-L-threonine. O-Phospho-4-hydroxy-L-threonine + 2-Oxoglutarate <=> 2-Oxo-3-hydroxy-4-phosphobutanoate + L-Glutamate (R05085, EC 2.6.1.52). Catalysed by phosphoserine aminotransferase: serC (RNZ41_03820).
4) O-Phospho-4-hydroxy-L-threonine => 2-Amino-3-oxo-4-phosphonooxybutyrate. O-Phospho-4-hydroxy-L-threonine + NAD+ <=> 2-Amino-3-oxo-4-phosphonooxybutyrate + NADH + H+ (R05681, EC 1.1.1.262). Catalysed by 4-hydroxythreonine-4-phosphate dehydrogenase: pdxA (RNZ41_04465).
5) 2-Amino-3-oxo-4-phosphonooxybutyrate => 3-Amino-2-oxopropyl phosphate. 2-Amino-3-oxo-4-phosphonooxybutyrate <=> 3-Amino-2-oxopropyl phosphate + CO2 (R07406, EC 1.1.1.262). Catalysed by 4-hydroxythreonine-4-phosphate dehydrogenase: pdxA.
6) 3-Amino-2-oxopropyl phosphate => Pyridoxine phosphate. 3-Amino-2-oxopropyl phosphate + 1-Deoxy-D-xylulose 5-phosphate <=> Pyridoxine phosphate + Orthophosphate + 2 H2O (R05838, EC 2.6.99.2). Catalysed by pyridoxine 5-phosphate synthase: pdxJ (RNZ41_00950).
7) Pyridoxine phosphate => Pyridoxal phosphate. Pyridoxine phosphate + Oxygen <=> Hydrogen peroxide + Pyridoxal phosphate (R00278, EC 1.4.3.5). Catalysed by pyridoxamine 5'-phosphate oxidase: pdxH (RNZ41_05925).

## NAD biosynthesis, aspartate => quinolinate => NAD (module M00115, partly present)
1) L-Aspartate => Iminoaspartate. L-Aspartate + Oxygen <=> Iminoaspartate + Hydrogen peroxide (R00481, EC 1.4.3.16). Catalysed by L-aspartate oxidase: nadB (RNZ41_09040).
2) Iminoaspartate => Quinolinate. Quinolinate + 2 H2O + Orthophosphate <=> Iminoaspartate + Glycerone phosphate (R04292, EC 2.5.1.72). Catalysed by quinolinate synthase: nadA (RNZ41_08020).
3) Quinolinate => Nicotinate D-ribonucleotide. Nicotinate D-ribonucleotide + Diphosphate + CO2 <=> Quinolinate + 5-Phospho-alpha-D-ribose 1-diphosphate (R03348, EC 2.4.2.19). Catalysed by nicotinate-nucleotide pyrophosphorylase (carboxylating): nadC (RNZ41_09240).
4) Nicotinate D-ribonucleotide => Deamino-NAD+. ATP + Nicotinate D-ribonucleotide <=> Diphosphate + Deamino-NAD+ (R03005, EC 2.7.7.18). Catalysed by nicotinate-nucleotide adenylyltransferase: nadD (RNZ41_02910).
5) Deamino-NAD+ => NAD+. Reaction R00189 or R00257.

## Molybdenum cofactor biosynthesis, GTP => molybdenum cofactor (module M00880, partly present)
1) GTP => (8S)-3',8-Cyclo-7,8-dihydroguanosine 5'-triphosphate. GTP + S-Adenosyl-L-methionine + Reduced acceptor <=> (8S)-3',8-Cyclo-7,8-dihydroguanosine 5'-triphosphate + 5'-Deoxyadenosine + L-Methionine + Acceptor (R09394, EC 4.1.99.22). Catalysed by GTP 3',8-cyclase: moaA (RNZ41_10150), moaA (RNZ41_11295).
2) (8S)-3',8-Cyclo-7,8-dihydroguanosine 5'-triphosphate => Precursor Z. (8S)-3',8-Cyclo-7,8-dihydroguanosine 5'-triphosphate + H2O <=> Precursor Z + Diphosphate (R11372, EC 4.6.1.17). Catalysed by cyclic pyranopterin monophosphate synthase: moaC (RNZ41_10145), moaC (RNZ41_11315).
3) Precursor Z => Molybdopterin. Precursor Z + 2 Thiocarboxy-[sulfur-carrier protein] <=> Molybdopterin + 2 Sulfur-carrier protein (R09395, EC 2.8.1.12). Catalysed by molybdopterin synthase catalytic subunit: RNZ41_10135, RNZ41_11325.
4) Molybdopterin => Adenylated molybdopterin. ATP + Molybdopterin <=> Diphosphate + Adenylated molybdopterin (R09726, EC 2.7.7.75). Catalysed by molybdopterin adenylyltransferase: moaB (RNZ41_08450), moaB (RNZ41_11305).
5) Adenylated molybdopterin => Molybdoenzyme molybdenum cofactor. Reaction R09735.

## Pyrimidine ribonucleotide biosynthesis, UMP => UDP/UTP,CDP/CTP (module M00052, partly present)
1) UMP <=> UDP. ATP + UMP <=> ADP + UDP (R00158, EC 2.7.4.22). Catalysed by uridylate kinase: pyrH (RNZ41_06125).
2) UDP <=> UTP. ATP + UDP <=> ADP + UTP (R00156, EC 2.7.4.6). Catalysed by nucleoside-diphosphate kinase: ndk.
3) UTP => CTP. Reaction R00571 or R00573.
4) CTP <=> CDP. ATP + CDP <=> ADP + CTP (R00570, EC 2.7.4.6). Catalysed by nucleoside-diphosphate kinase: ndk.

## C1-unit interconversion, prokaryotes (module M00140, partly present)
1) Tetrahydrofolate => 5,10-Methylenetetrahydrofolate. 5,10-Methylenetetrahydrofolate + Glycine + H2O <=> Tetrahydrofolate + L-Serine (R00945, EC 2.1.2.1). Catalysed by glycine hydroxymethyltransferase: glyA (RNZ41_09415).
2) 5,10-Methylenetetrahydrofolate <=> 5,10-Methenyltetrahydrofolate. 5,10-Methylenetetrahydrofolate + NADP+ <=> 5,10-Methenyltetrahydrofolate + NADPH (R01220, EC 1.5.1.5). Catalysed by methylenetetrahydrofolate dehydrogenase (NADP+) / methenyltetrahydrofolate cyclohydrolase: folD (RNZ41_03880).
3) 5,10-Methenyltetrahydrofolate <=> 10-Formyltetrahydrofolate. 5,10-Methenyltetrahydrofolate + H2O <=> 10-Formyltetrahydrofolate + H+ (R01655, EC 3.5.4.9). Catalysed by methylenetetrahydrofolate dehydrogenase (NADP+) / methenyltetrahydrofolate cyclohydrolase: folD.
4) 10-Formyltetrahydrofolate => Tetrahydrofolate. Reaction R00943.

## Thiamine biosynthesis, archaea, AIR (+ NAD+) => TMP/TPP (module M00896, partly present)
1) Glycine + NAD+ => ADP-5-ethyl-4-methylthiazole-2-carboxylate. Reaction R12026.
2) ADP-5-ethyl-4-methylthiazole-2-carboxylate => 2-(2-Carboxy-4-methylthiazol-5-yl)ethyl phosphate. Reaction R10711.
3) New starting compound: Aminoimidazole ribotide => 4-Amino-2-methyl-5-(phosphooxymethyl)pyrimidine. Aminoimidazole ribotide + S-Adenosyl-L-methionine <=> 4-Amino-2-methyl-5-(phosphooxymethyl)pyrimidine + 5'-Deoxyadenosine + L-Methionine + Formate + CO (R03472, EC 4.1.99.17). Catalysed by phosphomethylpyrimidine synthase: thiC (RNZ41_00120).
4) 4-Amino-2-methyl-5-(phosphooxymethyl)pyrimidine => 4-Amino-5-hydroxymethyl-2-methylpyrimidine diphosphate. Reaction R04509.
5) 4-Amino-5-hydroxymethyl-2-methylpyrimidine diphosphate + 2-(2-Carboxy-4-methylthiazol-5-yl)ethyl phosphate => Thiamin monophosphate. 4-Amino-5-hydroxymethyl-2-methylpyrimidine diphosphate + 2-(2-Carboxy-4-methylthiazol-5-yl)ethyl phosphate <=> Thiamin monophosphate + Diphosphate + CO2 (R10712, EC 2.5.1.3). Catalysed by thiamine-phosphate pyrophosphorylase: thiE (RNZ41_05215).
6) Thiamin monophosphate => Thiamin diphosphate. ATP + Thiamin monophosphate <=> ADP + Thiamin diphosphate (R00617, EC 2.7.4.16). Catalysed by thiamine-monophosphate kinase: thiL (RNZ41_00830).

## Further reactions
* GTP => 2,5-Diamino-6-(5-phospho-D-ribosylamino)pyrimidin-4(3H)-one. GTP + 4 H2O <=> Formate + 2,5-Diamino-6-(5-phospho-D-ribosylamino)pyrimidin-4(3H)-one + 2 Orthophosphate (R00425, EC 3.5.4.25). Catalysed by GTP cyclohydrolase II: ribA (RNZ41_02505); 3,4-dihydroxy 2-butanone 4-phosphate synthase / GTP cyclohydrolase II: ribBA (RNZ41_10240).
* 2,5-Diamino-6-(5-phospho-D-ribosylamino)pyrimidin-4(3H)-one => 5-Amino-6-(5'-phosphoribosylamino)uracil. 2,5-Diamino-6-(5-phospho-D-ribosylamino)pyrimidin-4(3H)-one + H2O <=> 5-Amino-6-(5'-phosphoribosylamino)uracil + Ammonia (R03459, EC 3.5.4.26). Catalysed by diaminohydroxyphosphoribosylaminopyrimidine deaminase / 5-amino-6-(5-phosphoribosylamino)uracil reductase: ribD (RNZ41_00030).
* 5-Amino-6-(5'-phosphoribosylamino)uracil => 5-Amino-6-(5'-phospho-D-ribitylamino)uracil. 5-Amino-6-(5'-phospho-D-ribitylamino)uracil + NADP+ <=> 5-Amino-6-(5'-phosphoribosylamino)uracil + NADPH + H+ (R03458, EC 1.1.1.193). Catalysed by diaminohydroxyphosphoribosylaminopyrimidine deaminase / 5-amino-6-(5-phosphoribosylamino)uracil reductase: ribD.
* D-Ribulose 5-phosphate => L-3,4-Dihydroxybutan-2-one 4-phosphate. D-Ribulose 5-phosphate <=> L-3,4-Dihydroxybutan-2-one 4-phosphate + Formate (R07281, EC 4.1.99.12). Catalysed by 3,4-dihydroxy 2-butanone 4-phosphate synthase / GTP cyclohydrolase II: ribBA.
* 5-Amino-6-(1-D-ribitylamino)uracil + L-3,4-Dihydroxybutan-2-one 4-phosphate => 6,7-Dimethyl-8-(D-ribityl)lumazine. 5-Amino-6-(1-D-ribitylamino)uracil + L-3,4-Dihydroxybutan-2-one 4-phosphate <=> 6,7-Dimethyl-8-(D-ribityl)lumazine + 2 H2O + Orthophosphate (R04457, EC 2.5.1.78). Catalysed by 6,7-dimethyl-8-ribityllumazine synthase: ribE (RNZ41_00820).
* 1,4-Dihydroxy-2-naphthoate + all-trans-Polyprenyl diphosphate => Demethylmenaquinol. all-trans-Polyprenyl diphosphate + 1,4-Dihydroxy-2-naphthoate <=> Demethylmenaquinol + Diphosphate + CO2 (R10757, EC 2.5.1.74). Catalysed by 1,4-dihydroxy-2-naphthoate polyprenyltransferase: menA (RNZ41_09905).
* Demethylmenaquinol => Menaquinol. Demethylmenaquinol + S-Adenosyl-L-methionine <=> Menaquinol + S-Adenosyl-L-homocysteine (R09736, EC 2.1.1.163). Catalysed by demethylmenaquinone methyltransferase / 2-methoxy-6-polyprenyl-1,4-benzoquinol methylase: ubiE (RNZ41_05535).
* 4-Hydroxybenzoate + all-trans-Polyprenyl diphosphate => 4-Hydroxy-3-polyprenylbenzoate. all-trans-Polyprenyl diphosphate + 4-Hydroxybenzoate <=> 4-Hydroxy-3-polyprenylbenzoate + Diphosphate (R05000, EC 2.5.1.39). Catalysed by 4-hydroxybenzoate polyprenyltransferase: ubiA (RNZ41_02565).
* 2-Polyprenyl-6-hydroxyphenol => 2-Polyprenyl-6-methoxyphenol. 2-Polyprenyl-6-hydroxyphenol + S-Adenosyl-L-methionine <=> 2-Polyprenyl-6-methoxyphenol + S-Adenosyl-L-homocysteine (R08769, EC 2.1.1.222). Catalysed by 2-polyprenyl-6-hydroxyphenyl methylase / 3-demethylubiquinone-9 3-methyltransferase: ubiG (RNZ41_00360).
* 2-Methoxy-6-all-trans-polyprenyl-1,4-benzoquinol => 5-Methoxy-2-methyl-3-(all-trans-polyprenyl)benzene-1,4-diol. S-Adenosyl-L-methionine + 2-Methoxy-6-all-trans-polyprenyl-1,4-benzoquinol <=> S-Adenosyl-L-homocysteine + 5-Methoxy-2-methyl-3-(all-trans-polyprenyl)benzene-1,4-diol (R09737, EC 2.1.1.201). Catalysed by demethylmenaquinone methyltransferase / 2-methoxy-6-polyprenyl-1,4-benzoquinol methylase: ubiE.
* 3-Demethylubiquinol => Ubiquinol. S-Adenosyl-L-methionine + 3-Demethylubiquinol <=> S-Adenosyl-L-homocysteine + Ubiquinol (R12657, EC 2.1.1.64). Catalysed by 2-polyprenyl-6-hydroxyphenyl methylase / 3-demethylubiquinone-9 3-methyltransferase: ubiG.
* Coproporphyrin III => Fe-coproporphyrin III. Fe-coproporphyrin III + 2 H+ <=> Coproporphyrin III + Fe2+ (R11329, EC 4.99.1.9). Catalysed by protoporphyrin/coproporphyrin ferrochelatase: hemH.
* 7,8-Dihydroneopterin => 6-(Hydroxymethyl)-7,8-dihydropterin. 7,8-Dihydroneopterin <=> Glycolaldehyde + 6-(Hydroxymethyl)-7,8-dihydropterin (R03504, EC 4.1.2.25). Catalysed by 7,8-dihydroneopterin aldolase/epimerase/oxygenase: folB (RNZ41_05470).
* 6-(Hydroxymethyl)-7,8-dihydropterin => Dihydropteroate. 6-(Hydroxymethyl)-7,8-dihydropterin + 4-Aminobenzoate <=> Dihydropteroate + H2O (R03066, EC 2.5.1.15). Catalysed by dihydropteroate synthase: folP (RNZ41_09090).
* 6-Hydroxymethyl-7,8-dihydropterin diphosphate => Dihydropteroate. 6-Hydroxymethyl-7,8-dihydropterin diphosphate + 4-Aminobenzoate <=> Diphosphate + Dihydropteroate (R03067, EC 2.5.1.15). Catalysed by dihydropteroate synthase: folP.
* Dihydropteroate => Dihydrofolate. ATP + Dihydropteroate + L-Glutamate <=> ADP + Orthophosphate + Dihydrofolate (R02237, EC 6.3.2.12, 6.3.2.17). Catalysed by dihydrofolate synthase / folylpolyglutamate synthase: folC (RNZ41_08150).
* 3-Methyl-2-oxobutanoic acid => 2-Dehydropantoate. 5,10-Methylenetetrahydrofolate + 3-Methyl-2-oxobutanoic acid + H2O <=> Tetrahydrofolate + 2-Dehydropantoate (R01226, EC 2.1.2.11). Catalysed by 3-methyl-2-oxobutanoate hydroxymethyltransferase: panB (RNZ41_00320).
* Pantetheine 4'-phosphate => Dephospho-CoA. ATP + Pantetheine 4'-phosphate <=> Diphosphate + Dephospho-CoA (R03035, EC 2.7.7.3). Catalysed by pantetheine-phosphate adenylyltransferase: coaD (RNZ41_07740).
* L-Glutamine => Carbamoyl phosphate. 2 ATP + L-Glutamine + HCO3- + H2O <=> 2 ADP + Orthophosphate + L-Glutamate + Carbamoyl phosphate (R00575, EC 6.3.5.5). Catalysed by carbamoyl-phosphate synthase large subunit: carB (RNZ41_08975); carbamoyl-phosphate synthase small subunit: carA (RNZ41_08965).
* Carbamoyl phosphate => N-Carbamoyl-L-aspartate. Carbamoyl phosphate + L-Aspartate <=> Orthophosphate + N-Carbamoyl-L-aspartate (R01397, EC 2.1.3.2). Catalysed by aspartate carbamoyltransferase catalytic subunit: RNZ41_06175.
* Orotate + 5-Phospho-alpha-D-ribose 1-diphosphate => Orotidine 5'-phosphate. Orotidine 5'-phosphate + Diphosphate <=> Orotate + 5-Phospho-alpha-D-ribose 1-diphosphate (R01870, EC 2.4.2.10). Catalysed by orotate phosphoribosyltransferase: pyrE (RNZ41_09225).
* Orotidine 5'-phosphate => UMP. Orotidine 5'-phosphate <=> UMP + CO2 (R00965, EC 4.1.1.23). Catalysed by orotidine-5'-phosphate decarboxylase: pyrF (RNZ41_07295).
* (R)-Pantoate + beta-Alanine => Pantothenate. ATP + (R)-Pantoate + beta-Alanine <=> AMP + Diphosphate + Pantothenate (R02473, EC 6.3.2.1). Catalysed by pantoate--beta-alanine ligase: panC (RNZ41_00315).
* Dephospho-CoA => CoA. ATP + Dephospho-CoA <=> ADP + CoA (R00130, EC 2.7.1.24). Catalysed by dephospho-CoA kinase: coaE (RNZ41_01150).
* 8-Amino-7-(carboxyamino)nonanoate => Dethiobiotin. 8-Amino-7-(carboxyamino)nonanoate + ATP <=> Dethiobiotin + ADP + Orthophosphate (R12934, EC 6.3.3.3). Catalysed by dethiobiotin synthetase: bioD.
* Phylloquinone => Phylloquinol. Phylloquinone + NADH + H+ <=> Phylloquinol + NAD+ (R03816, EC 1.6.5.2). Catalysed by NAD(P)H dehydrogenase (quinone): wrbA (RNZ41_06155).
* GTP => 7,8-Dihydroneopterin 3'-triphosphate. GTP + H2O <=> 7,8-Dihydroneopterin 3'-triphosphate + Formate (R00424, EC 3.5.4.16). Catalysed by GTP cyclohydrolase IA: folE (RNZ41_05095).
* 4-Methyl-5-(2-phosphooxyethyl)thiazole + 4-Amino-5-hydroxymethyl-2-methylpyrimidine diphosphate => Thiamin monophosphate. 4-Amino-5-hydroxymethyl-2-methylpyrimidine diphosphate + 4-Methyl-5-(2-phosphooxyethyl)thiazole <=> Diphosphate + Thiamin monophosphate (R03223, EC 2.5.1.3). Catalysed by thiamine-phosphate pyrophosphorylase: thiE.
* Menaquinone => Menaquinol. Menaquinone + H+ + NADH <=> Menaquinol + NAD+ (R02964, EC 1.6.5.2). Catalysed by NAD(P)H dehydrogenase (quinone): wrbA.
* Tetrahydrofolate <=> THF-L-glutamate. ATP + Tetrahydrofolate + L-Glutamate <=> ADP + Orthophosphate + THF-L-glutamate (R00942, EC 6.3.2.17). Catalysed by dihydrofolate synthase / folylpolyglutamate synthase: folC.
* Enzyme N6-(dihydrolipoyl)lysine <=> Enzyme N6-(lipoyl)lysine. Enzyme N6-(dihydrolipoyl)lysine + NAD+ <=> Enzyme N6-(lipoyl)lysine + NADH + H+ (R07618, EC 1.8.1.4). Catalysed by dihydrolipoyl dehydrogenase: lpdA (RNZ41_01205).
* L-Methionine => S-Adenosyl-L-methionine. Orthophosphate + Diphosphate + S-Adenosyl-L-methionine <=> ATP + L-Methionine + H2O (R00177, EC 2.5.1.6). Catalysed by S-adenosylmethionine synthetase: metK (RNZ41_04270).
* Nicotinate => Nicotinate D-ribonucleotide. Nicotinate D-ribonucleotide + Diphosphate + ADP + Orthophosphate <=> Nicotinate + 5-Phospho-alpha-D-ribose 1-diphosphate + ATP + H2O + H+ (R01724, EC 6.3.4.21). Catalysed by nicotinate phosphoribosyltransferase: pncB (RNZ41_06960).
* THF-polyglutamate <=> THF-polyglutamate. ATP + THF-polyglutamate(n) + L-Glutamate <=> ADP + Orthophosphate + THF-polyglutamate(n+1) (R04241, EC 6.3.2.17). Catalysed by dihydrofolate synthase / folylpolyglutamate synthase: folC.

## Other genes on the map
* folK (RNZ41_00325): 2-amino-4-hydroxy-6-hydroxymethyldihydropteridine diphosphokinase [K00950; EC 2.7.6.3]

## Modules complete in this genome
* Adenine ribonucleotide biosynthesis, IMP => ADP,ATP (M00049)
* Glutathione biosynthesis, glutamate => glutathione (M00118)
* Pantothenate biosynthesis, valine/L-aspartate => pantothenate (M00119)
* Coenzyme A biosynthesis, pantothenate => CoA (M00120)
* Heme biosynthesis, plants and bacteria, glutamate => heme (M00121)
* Biotin biosynthesis, pimeloyl-ACP/CoA => biotin (M00123)
* Lipoic acid biosynthesis, plants and bacteria, octanoyl-ACP => dihydrolipoyl-E2/H (M00881)
